Murein Biosynthesis in an organism or community that the file does not name
Subsystem of 4B03 (sirno/niche_expansion_data), a genome-scale metabolic model of an organism or community that the file does not name. It holds 11 reactions and 6 genes.
The model file names no subsystems; reactions are grouped by the subsystem or pathway that their identifiers have in BiGG, VMH, KEGG or MetaCyc, so a group may be only a fragment of its pathway.

1. Murein D,D-carboxypeptidase (murein5p3p) (periplasm), EC 3.4.16.4
   H2O + Two linked disacharide pentapeptide and tripeptide murein units (uncrosslinked, middle of chain) → D-Alanine + Two linked disacharide tetrapeptide and tripeptide murein units (uncrosslinked, middle of chain)  (periplasm)
   Genes: SEED_fig_6666666_336698_peg_2486

2. Murein polymerizing transglycosylase
   2 Undecaprenyl-diphospho-N-acetylmuramoyl-(N-acetylglucosamine)-L-ala-D-glu-meso-2,6-diaminopimeloyl-D-ala-D-ala [cytosol] → 2 H+ [cytosol] + 2 Undecaprenyl diphosphate [cytosol] + Two linked disacharide pentapeptide murein units (uncrosslinked, middle of chain) [periplasm]
   Genes: SEED_fig_6666666_336698_peg_2997 or SEED_fig_6666666_336698_peg_3040 or SEED_fig_6666666_336698_peg_3225 or (SEED_fig_6666666_336698_peg_2997 and SEED_fig_6666666_336698_peg_3225) or (SEED_fig_6666666_336698_peg_3040 and SEED_fig_6666666_336698_peg_3225)

3. Murein crosslinking transpeptidase 1A:(A2pm->D-ala) (periplasm)
   Two linked disacharide pentapeptide murein units (uncrosslinked, middle of chain) → D-Alanine + Two disacharide linked murein units, pentapeptide crosslinked tetrapeptide (A2pm->D-ala) (middle of chain)  (periplasm)
   Genes: SEED_fig_6666666_336698_peg_2489 or SEED_fig_6666666_336698_peg_2961 or SEED_fig_6666666_336698_peg_2997 or SEED_fig_6666666_336698_peg_3040

4. Murein D,D-carboxypeptidase (murein5px4p) (periplasm), EC 3.4.16.4
   H2O + Two disacharide linked murein units, pentapeptide crosslinked tetrapeptide (A2pm->D-ala) (middle of chain) → D-Alanine + Two disacharide linked murein units, tetrapeptide corsslinked tetrapeptide (A2pm->D-ala) (middle of chain)  (periplasm)
   Genes: SEED_fig_6666666_336698_peg_2486

5. Murein crosslinking transpeptidase 1B:(A2pm->A2pm) (periplasm)
   Two linked disacharide pentapeptide murein units (uncrosslinked, middle of chain) → D-Alanyl-D-alanine + Two disacharide linked murein units, pentapeptide corsslinked tripeptide (A2pm->A2pm) (middle of chain)  (periplasm)
   Genes: SEED_fig_6666666_336698_peg_2997 or SEED_fig_6666666_336698_peg_3040

6. Murein L,D-carboxypeptidase (murein5px3p) (periplasm), EC 3.4.17.13
   H2O + Two disacharide linked murein units, pentapeptide corsslinked tripeptide (A2pm->A2pm) (middle of chain) → D-Alanyl-D-alanine + Two disacharide linked murein units, tripeptide crosslinked tripeptide (A2pm->A2pm) (middle of chain)  (periplasm)

7. Murein D,D-carboxypeptidase (murein5p5p) (periplasm), EC 3.4.16.4
   H2O + Two linked disacharide pentapeptide murein units (uncrosslinked, middle of chain) → D-Alanine + Two linked disacharide pentapeptide and tetrapeptide murein units (uncrosslinked, middle of chain)  (periplasm)
   Genes: SEED_fig_6666666_336698_peg_2486

8. Murein D,D-carboxypeptidase (murein5p4p) (periplasm), EC 3.4.16.4
   H2O + Two linked disacharide pentapeptide and tetrapeptide murein units (uncrosslinked, middle of chain) → D-Alanine + Two linked disacharide tetrapeptide murein units (uncrosslinked, middle of chain)  (periplasm)
   Genes: SEED_fig_6666666_336698_peg_2486

9. Murein polymerizing transglycosylase 2 (three linked units)
   Undecaprenyl-diphospho-N-acetylmuramoyl-(N-acetylglucosamine)-L-ala-D-glu-meso-2,6-diaminopimeloyl-D-ala-D-ala [cytosol] + Two linked disacharide pentapeptide murein units (uncrosslinked, middle of chain) [periplasm] → H+ [cytosol] + Undecaprenyl diphosphate [cytosol] + Three linked disacharide pentapeptide murein units (uncrosslinked, middle of chain) [periplasm]
   Genes: SEED_fig_6666666_336698_peg_2997 or SEED_fig_6666666_336698_peg_3040 or SEED_fig_6666666_336698_peg_3225 or (SEED_fig_6666666_336698_peg_2997 and SEED_fig_6666666_336698_peg_3225) or (SEED_fig_6666666_336698_peg_3040 and SEED_fig_6666666_336698_peg_3225)

10. Murein crosslinking transpeptidase 1A:(A2pm->D-ala) (periplasm)
   Three linked disacharide pentapeptide murein units (uncrosslinked, middle of chain) → 2 D-Alanine + Three disacharide linked murein units (pentapeptide crosslinked tetrapeptide (A2pm->D-ala) tetrapeptide corsslinked tetrapeptide (A2pm->D-ala)) (middle of chain)  (periplasm)
   Genes: SEED_fig_6666666_336698_peg_2489 or SEED_fig_6666666_336698_peg_2961 or SEED_fig_6666666_336698_peg_2997 or SEED_fig_6666666_336698_peg_3040

11. Murein D,D-carboxypeptidase (murein5px4px4p) (periplasm), EC 3.4.16.4
   H2O + Three disacharide linked murein units (pentapeptide crosslinked tetrapeptide (A2pm->D-ala) tetrapeptide corsslinked tetrapeptide (A2pm->D-ala)) (middle of chain) → D-Alanine + Three disacharide linked murein units (tetrapeptide crosslinked tetrapeptide (A2pm->D-ala) & tetrapeptide corsslinked tetrapeptide (A2pm->D-ala)) (middle of chain)  (periplasm)
   Genes: SEED_fig_6666666_336698_peg_2486